One subsystem of Path2Models BMID000000142064, a genome-scale metabolic model of Streptococcus salivarius (strain JIM8777): 4 reactions and 3 genes.
The model assigns no subsystems; reactions are grouped by the KEGG pathway of their KEGG reaction, so a group may be only a fragment of its pathway. Arrows are two-way because the pipeline did not curate directions.

- 2 H(+) + heme b <=> Fe(2+) + Protoporphyrin in the intracellular. protoheme ferro-lyase (protoporphyrin-forming) (EC 4.99.1.1), encoded by hemH. KEGG R00310.
- ATP + L-glutamate + tRNA(Glu) <=> diphosphate(3-) + AMP + L-glutamyl-tRNA(Glu) in the intracellular. L-glutamate:tRNA(Glu) ligase (AMP-forming) (EC 6.1.1.17, 6.1.1.24), encoded by gltX. KEGG R05578.
- 2 CO(2) + 2 5'-deoxyadenosine + protoporphyrinogen(2-) + 2 L-methionine zwitterion <=> 2 S-adenosyl-L-methionine + coproporphyrinogen III(4-) in the intracellular. coproporphyrinogen-III:S-adenosyl-L-methionine oxidoreductase(decarboxylating) (EC 1.3.99.22), encoded by hemW. KEGG R06895.
- 2 H(+) + dioxygen + coproporphyrinogen III(4-) <=> 2 CO(2) + 2 H2O + protoporphyrinogen(2-) in the intracellular. Coproporphyrinogen:oxygen oxidoreductase(decarboxylating) (EC 1.3.3.3), encoded by hemW. KEGG R03220.

Genes: hemW, hemH, gltX

Subsystem: Porphyrin and chlorophyll metabolism